132 (SBRG/bigg_models): Purine and Pyrimidine Biosynthesis
Organism: an organism or community that the file does not name
26 reactions and 22 genes.

- 5-amino-1-(5-phospho-D-ribosyl)imidazole-4-carboxylate <-> 5-phosphoribosyl-5-carboxyaminoimidazole in the cytosol. Phosphoribosylaminoimidazole carboxylase (mutase rxn) (EC 5.4.99.18), encoded by ECED1_0542.
- L-Aspartate + Carbamoyl phosphate -> H+ + Phosphate + N-Carbamoyl-L-aspartate in the cytosol. Aspartate carbamoyltransferase (EC 2.1.3.2), encoded by (ECED1_5099 and ECED1_5100) or ECED1_5100.
- (S)-Dihydroorotate + H2O <-> H+ + N-Carbamoyl-L-aspartate in the cytosol. Dihydroorotase (EC 3.5.2.3), encoded by ECED1_1206.
- L-Glutamine + UTP + H2O + ATP -> ADP + 2 H+ + Phosphate + CTP + L-Glutamate in the cytosol. CTP synthase (glutamine) (EC 6.3.4.2), encoded by ECED1_3233.
- Ubiquinone-8 + (S)-Dihydroorotate -> Ubiquinol-8 + Orotate in the cytosol. Dihydoorotic acid dehydrogenase (quinone8), encoded by ECED1_0968.
- Orotidine 5'-phosphate + Diphosphate <-> 5-Phospho-alpha-D-ribose 1-diphosphate + Orotate in the cytosol. Orotate phosphoribosyltransferase (EC 2.4.2.10), encoded by ECED1_4326.
- L-Glutamine + H2O + 5-Phospho-alpha-D-ribose 1-diphosphate -> Diphosphate + 5-Phospho-beta-D-ribosylamine + L-Glutamate in the cytosol. Glutamine phosphoribosyldiphosphate amidotransferase (EC 2.4.2.14), encoded by ECED1_2776.
- Glycine + 5-Phospho-beta-D-ribosylamine + ATP <-> ADP + H+ + Phosphate + N1-(5-Phospho-D-ribosyl)glycinamide in the cytosol. Phosphoribosylglycinamide synthase (EC 6.3.4.13), encoded by ECED1_4712.
- 10-Formyltetrahydrofolate + N1-(5-Phospho-D-ribosyl)glycinamide <-> H+ + 5,6,7,8-Tetrahydrofolate + N2-Formyl-N1-(5-phospho-D-ribosyl)glycinamide in the cytosol. Phosphoribosylglycinamide formyltransferase (EC 2.1.2.2), encoded by ECED1_2924.
- L-Glutamine + N2-Formyl-N1-(5-phospho-D-ribosyl)glycinamide + H2O + ATP -> ADP + H+ + Phosphate + L-Glutamate + 2-(Formamido)-N1-(5-phospho-D-ribosyl)acetamidine in the cytosol. Phosphoribosylformylglycinamidine synthase (EC 6.3.5.3), encoded by ECED1_2985.
- 2-(Formamido)-N1-(5-phospho-D-ribosyl)acetamidine + ATP -> ADP + 5-amino-1-(5-phospho-D-ribosyl)imidazole + Phosphate + 2 H+ in the cytosol. Phosphoribosylaminoimidazole synthase (EC 6.3.3.1), encoded by ECED1_2923.
- Bicarbonate + 5-amino-1-(5-phospho-D-ribosyl)imidazole + ATP -> ADP + H+ + Phosphate + 5-phosphoribosyl-5-carboxyaminoimidazole in the cytosol. Phosphoribosylaminoimidazole carboxylase (EC 6.3.4.18), encoded by ECED1_0541.
- 10-Formyltetrahydrofolate + 5-Amino-1-(5-Phospho-D-ribosyl)imidazole-4-carboxamide <-> 5,6,7,8-Tetrahydrofolate + 5-Formamido-1-(5-phospho-D-ribosyl)imidazole-4-carboxamide in the cytosol. Phosphoribosylaminoimidazolecarboxamide formyltransferase (EC 2.1.2.3), encoded by ECED1_4713.
- IMP + H2O <-> 5-Formamido-1-(5-phospho-D-ribosyl)imidazole-4-carboxamide in the cytosol. IMP cyclohydrolase (EC 2.1.2.3, 3.5.4.10), encoded by ECED1_4713.
- ATP + N1-(5-Phospho-D-ribosyl)glycinamide + Formate -> ADP + H+ + Phosphate + N2-Formyl-N1-(5-phospho-D-ribosyl)glycinamide in the cytosol. GAR transformylase-T (EC 2.1.2, 2.1.2.-), encoded by ECED1_2054.
- Menaquinone 8 + (S)-Dihydroorotate -> Orotate + Menaquinol 8 in the cytosol. Dihydroorotic acid (menaquinone-8), encoded by ECED1_0968.
- H+ + Orotidine 5'-phosphate -> CO2 + UMP in the cytosol. Orotidine-5'-phosphate decarboxylase (EC 4.1.1.23), encoded by ECED1_1491.
- ATP + 5-amino-1-(5-phospho-D-ribosyl)imidazole-4-carboxylate + L-Aspartate -> ADP + H+ + Phosphate + (S)-2-[5-Amino-1-(5-phospho-D-ribosyl)imidazole-4-carboxamido]succinate in the cytosol. Phosphoribosylaminoimidazolesuccinocarboxamide synthase (EC 6.3.2.6), encoded by ECED1_2911.
- (S)-2-[5-Amino-1-(5-phospho-D-ribosyl)imidazole-4-carboxamido]succinate <-> Fumarate + 5-Amino-1-(5-Phospho-D-ribosyl)imidazole-4-carboxamide in the cytosol. Adenylosuccinate lyase (EC 4.3.2.2), encoded by ECED1_1275.
- N6-(1,2-Dicarboxyethyl)-AMP <-> AMP + Fumarate in the cytosol. Adenylsuccinate lyase (EC 4.3.2.2), encoded by ECED1_1275.
- (S)-Dihydroorotate + Fumarate -> Succinate + Orotate in the cytosol. Fumarate dependent DHORD (EC 1.3.98.1), no gene assigned.
- L-Aspartate + ATP + 5-amino-1-(5-phospho-D-ribosyl)imidazole-4-carboxylate <-> ADP + H+ + (S)-2-[5-Amino-1-(5-phospho-D-ribosyl)imidazole-4-carboxamido]succinate + Phosphate in the cytosol. PRASCS, encoded by ECED1_2911.
- L-Aspartate + GTP + IMP -> GDP + 2 H+ + Phosphate + N6-(1,2-Dicarboxyethyl)-AMP in the cytosol. Adenylosuccinate synthase (EC 6.3.4.4), encoded by ECED1_4962.
- NADPH + 2 H+ + GMP -> Ammonium + NADP+ + IMP in the cytosol. GMP reductase (EC 1.7.1.7), encoded by ECED1_0103.
- NAD+ + H2O + IMP -> H+ + NADH + Xanthosine 5'-phosphate in the cytosol. IMP dehydrogenase (EC 1.1.1.205), encoded by ECED1_2932.
- L-Glutamine + H2O + Xanthosine 5'-phosphate + ATP -> GMP + AMP + Diphosphate + L-Glutamate + 2 H+ in the cytosol. GMP synthase (EC 6.3.5.2), encoded by ECED1_2931.